Actinobacillus pleuropneumoniae L20 (Tharos-ux/miscoto_tp): Methane metabolism
Organism: Actinobacillus pleuropneumoniae serovar 5b str. L20
3 reactions and 2 genes.

1. 6-phospho-3-hexuloisomerase, EC 5.3.1.27
   D-arabino-6-Phospho-hex-3-ulose ⇌ D-Fructose 6-phosphate  (cytosol)
   Genes: g.1403.peg.1897

2. formaldehyde dehydrogenase, EC 1.1.1, 1.1.1.284
   Nicotinamide adenine dinucleotide + hydroxymethylglutathione ⇌ proton + Nicotinamide adenine dinucleotide - reduced + S-formylglutathionate(1-)  (cytosol)
   Genes: g.1403.peg.839

3. S-(hydroxymethyl)glutathione:NADP+ oxidoreductase, EC 1.1.1.284
   Nicotinamide adenine dinucleotide phosphate + S-(hydroxymethyl)glutathione(1-) ⇌ proton + Nicotinamide adenine dinucleotide phosphate - reduced + S-formylglutathionate(1-)  (cytosol)
   Genes: g.1403.peg.839